Thiamine metabolism in Acinetobacter sp SH024
Subsystem of AGORA2 Acinetobacter sp SH024, a genome-scale metabolic model of Acinetobacter sp SH024, version 2.01. It holds 10 reactions and 9 genes.

- 5-amino-1-(5-phospho-D-ribosyl)imidazole + Water → 4-Amino-5-hydroxymethyl-2-methylpyrimidine + glycolaldehyde + 0.5 O2 + hydrogenphosphate in the cytosol. 4-amino-5-hydroxymethyl-2-methylpyrimidine synthetase, encoded by HMPREF0013_RS16880.
- 4-Amino-5-hydroxymethyl-2-methylpyrimidine + ATP → 4-Amino-2-methyl-5-phosphomethylpyrimidine + ADP + proton in the cytosol. hydroxymethylpyrimidine kinase (ATP) (EC 2.7.1.49), encoded by HMPREF0013_RS11900.
- 4-Amino-2-methyl-5-phosphomethylpyrimidine + ATP → 2-Methyl-4-amino-5-hydroxymethylpyrimidine diphosphate + ADP in the cytosol. phosphomethylpyrimidine kinase (EC 2.7.4.7), encoded by HMPREF0013_RS11900.
- 2-Methyl-4-amino-5-hydroxymethylpyrimidine diphosphate + 4-Methyl-5-(2-phosphoethyl)-thiazole + proton → Diphosphate + Thiamin monophosphate in the cytosol. thiamine-phosphate diphosphorylase (EC 2.5.1.3), encoded by HMPREF0013_RS15455.
- ATP + Thiamin monophosphate → ADP + Thiamine diphosphate in the cytosol. thiamine-phosphate kinase (EC 2.7.4.16), encoded by HMPREF0013_RS19165.
- 5-amino-1-(5-phospho-D-ribosyl)imidazole + Water + Nicotinamide adenine dinucleotide → 4-Amino-2-methyl-5-phosphomethylpyrimidine + 2 Formate + 3 proton + Nicotinamide adenine dinucleotide - reduced in the cytosol. 4-amino-2-methyl-5-phosphomethylpyrimidine synthetase, no gene assigned.
- Glycine + O2 → Hydrogen peroxide + Iminoglycine in the cytosol. Glycine oxidase (EC 1.4.3.19), encoded by HMPREF0013_RS11495.
- Glycine + Water + O2 → glyoxylate + Hydrogen peroxide + Ammonium in the cytosol. Glycine oxidase (EC 1.4.3.19, 1.4.3.3), encoded by HMPREF0013_RS11495.
- 4-Methyl-5-(2-hydroxyethyl)-thiazole + ATP → 4-Methyl-5-(2-phosphoethyl)-thiazole + ADP + proton in the cytosol. hydroxyethylthiazole kinase (EC 2.7.1.50), encoded by HMPREF0013_RS13480.
- ATP + L-cysteine + 1-deoxy-D-xylulose 5-phosphate + L-tyrosine → 4-Hydroxy-benzyl alcohol + 4-Methyl-5-(2-phosphoethyl)-thiazole + L-alanine + AMP + Carbon dioxide + Water + proton + Diphosphate in the cytosol. thiazole phosphate synthesis, encoded by unknown genes and HMPREF0013_RS08650 and HMPREF0013_RS14345 and unknown gene and HMPREF0013_RS14350.

Genes: HMPREF0013_RS16880, HMPREF0013_RS11495, HMPREF0013_RS13480, HMPREF0013_RS11900, HMPREF0013_RS08650, HMPREF0013_RS14345, HMPREF0013_RS14350, HMPREF0013_RS19165, HMPREF0013_RS15455